iSMUL-20150609-smul33 (euba/BacArena): cob(II)yrinate a,c-diamide biosynthesis II (late cobalt incorporation)
Organism: an organism or community that the file does not name
11 reactions and 4 genes.

1. precorrin-2 C20-methyltransferase EC-2.1.1.130 (PC20M)
   S-adenosyl-L-methionine + precorrin-2 -> H+ + S-adenosyl-L-homocysteine + precorrin-3A  (cytosol)
   Genes: SMUL_1559

2. precorrin-3B synthase EC-1.14.13.83 (R321RXN)
   precorrin-3A + oxygen + NADH + H+ -> precorrin-3B + H2O + NAD+  (cytosol)

3. precorrin-3B C17-methyltransferase EC-2.1.1.131 (PC17M)
   S-adenosyl-L-methionine + precorrin-3B -> 2 H+ + S-adenosyl-L-homocysteine + precorrin-4  (cytosol)

4. Precorrin-4 C11-methyltransferase EC-2.1.1.133 (PC11M)
   precorrin-4 + S-adenosyl-L-methionine -> H+ + precorrin-5 + S-adenosyl-L-homocysteine  (cytosol)
   Genes: SMUL_1560

5. precorrin-6A synthase (deacetylating) EC-2.1.1.152 (R05219)
   H2O + precorrin-5 + S-adenosyl-L-methionine -> precorrin-6A + acetate + S-adenosyl-L-homocysteine + 2 H+  (cytosol)

6. precorrin-6A reductase EC-1.3.1.54 (PC6AR)
   precorrin-6A + NADPH + H+ -> precorrin-6B + NADP+  (cytosol)
   Genes: SMUL_1564

7. RXN-13824 None (RXN13824)
   precorrin-6B + H+ + S-adenosyl-L-methionine -> CO2 + precorrin-7 + S-adenosyl-L-homocysteine  (cytosol)

8. RXN-13826 None (RXN13826)
   precorrin-7 + S-adenosyl-L-methionine -> 2 H+ + S-adenosyl-L-homocysteine + precorrin-8x  (cytosol)

9. 5.4.1.2-RXN |EC-5.4.99.aw| (PC8XM), EC 5.4.99.61
   H+ + precorrin-8x -> hydrogenobyrinate  (cytosol)

10. hydrogenobyrinic acid a,c-diamide synthase (glutamine-hydrolysing) EC-6.3.5.9 (R341RXN)
   hydrogenobyrinate + 2 ATP + 2 L-glutamine + 2 H2O -> hydrogenobyrinate a,c-diamide + 2 ADP + 2 L-glutamate + 2 H+ + 2 phosphate  (cytosol)
   Genes: SMUL_1566

11. R342-RXN EC-6.6.1.2 (COCHL)
   Co2+ + H2O + ATP + hydrogenobyrinate a,c-diamide -> cob(II)yrinate a,c-diamide + ADP + 3 H+ + phosphate  (cytosol)